A KEGG organism pathway
Organism: Halanaeroarchaeum sulfurireducens M27-SA2 (Prokaryotes > Archaea > Methanobacteriota > Halanaeroarchaeum)
The steps and any description are KEGG's general ones. This genome's genes are matched to them by orthology.

Reaction sequence 1 (genes listed for only part of it):
(1) Acetyl-CoA + Oxaloacetate <=> Citrate. Citrate + CoA <=> Acetyl-CoA + H2O + Oxaloacetate (R00351, EC 2.3.3.1). Catalysed by citrate synthase: gltA2 (HLASA_0233), citZ (HLASA_1088).
(2) Citrate <=> Isocitrate. Citrate <=> cis-Aconitate + H2O (R01325, EC 4.2.1.3). Catalysed by aconitate hydratase A / 2-methylisocitrate dehydratase: acnA (HLASA_0248). Then: Isocitrate <=> cis-Aconitate + H2O (R01900, EC 4.2.1.3). Catalysed by aconitate hydratase A / 2-methylisocitrate dehydratase: acnA. Alternatively: Citrate <=> Isocitrate (R01324, EC 4.2.1.3). Catalysed by aconitate hydratase A / 2-methylisocitrate dehydratase: acnA.
(3) Isocitrate => 2-Oxoglutarate. Isocitrate + NADP+ <=> Oxalosuccinate + NADPH + H+ (R01899, EC 1.1.1.42). Catalysed by isocitrate dehydrogenase: icd (HLASA_1907). Then: Oxalosuccinate <=> 2-Oxoglutarate + CO2 (R00268, EC 1.1.1.42). Catalysed by isocitrate dehydrogenase: icd. Alternatively: Isocitrate + NADP+ <=> 2-Oxoglutarate + CO2 + NADPH + H+ (R00267, EC 1.1.1.42). Catalysed by isocitrate dehydrogenase: icd.
(4) 2-Oxoglutarate + Enzyme N6-(lipoyl)lysine => [Dihydrolipoyllysine-residue succinyltransferase] S-succinyldihydrolipoyllysine. Reaction R00621 then R03316 or R01700. No gene is listed for this step.
(5) [Dihydrolipoyllysine-residue succinyltransferase] S-succinyldihydrolipoyllysine <=> Succinyl-CoA + Enzyme N6-(dihydrolipoyl)lysine. Reaction R02570. No gene is listed for this step.
(6) Enzyme N6-(dihydrolipoyl)lysine <=> Enzyme N6-(lipoyl)lysine. Enzyme N6-(dihydrolipoyl)lysine + NAD+ <=> Enzyme N6-(lipoyl)lysine + NADH + H+ (R07618, EC 1.8.1.4). Catalysed by dihydrolipoyl dehydrogenase: lpdA2 (HLASA_2067).
* Alternative to steps 4-5: 2-Oxoglutarate <=> Succinyl-CoA. 2 Reduced ferredoxin + Succinyl-CoA + CO2 + 2 H+ <=> 2 Oxidized ferredoxin + 2-Oxoglutarate + CoA (R01197, EC 1.2.7.11, 1.2.7.3). Catalysed by 2-oxoglutarate/2-oxoacid ferredoxin oxidoreductase subunit alpha: porA2 (HLASA_0745); 2-oxoglutarate/2-oxoacid ferredoxin oxidoreductase subunit beta: porB2 (HLASA_0744).
(7) Succinyl-CoA <=> Succinate. ATP + Succinate + CoA <=> ADP + Orthophosphate + Succinyl-CoA (R00405, EC 6.2.1.5). Catalysed by succinyl-CoA synthetase alpha subunit: sucD (HLASA_1687); succinyl-CoA synthetase beta subunit: sucC (HLASA_1686). Alternatively: Succinyl-CoA + Acetate <=> Acetyl-CoA + Succinate (R10343, EC 2.8.3.18). Catalysed by succinyl-CoA:acetate CoA-transferase: HLASA_2120.
(8) Succinate <=> Fumarate. Quinone + Succinate <=> Hydroquinone + Fumarate (R02164, EC 1.3.5.1). Catalysed by succinate dehydrogenase flavoprotein subunit: sdhA (HLASA_1566); succinate dehydrogenase iron-sulfur subunit: sdhB (HLASA_1565); succinate dehydrogenase cytochrome b subunit: sdhC (HLASA_1563).
(9) Fumarate <=> (S)-Malate. (S)-Malate <=> Fumarate + H2O (R01082, EC 4.2.1.2). Catalysed by fumarate hydratase, class II: fumC (HLASA_1077).
(10) (S)-Malate <=> Oxaloacetate. (S)-Malate + NAD+ <=> Oxaloacetate + NADH + H+ (R00342, EC 1.1.1.37). Catalysed by malate dehydrogenase: mdhA (HLASA_0041).

Further reactions:
* Pyruvate <=> Acetyl-CoA. 2 Reduced ferredoxin + Acetyl-CoA + CO2 + 2 H+ <=> 2 Oxidized ferredoxin + Pyruvate + CoA (R01196, EC 1.2.7.11). Catalysed by 2-oxoglutarate/2-oxoacid ferredoxin oxidoreductase subunit alpha: porA2; 2-oxoglutarate/2-oxoacid ferredoxin oxidoreductase subunit beta: porB2.

Compounds on the reference map, across all species:
Pyruvate; Acetyl-CoA; 2-Oxoglutarate; Oxaloacetate; Succinate; Thiamin diphosphate; Phosphoenolpyruvate; Succinyl-CoA; Fumarate; (S)-Malate; Citrate; Isocitrate; cis-Aconitate; 2-(alpha-Hydroxyethyl)thiamine diphosphate; Oxalosuccinate; 3-Carboxy-1-hydroxypropyl-ThPP; Enzyme N6-(lipoyl)lysine; Enzyme N6-(dihydrolipoyl)lysine; [Dihydrolipoyllysine-residue succinyltransferase] S-succinyldihydrolipoyllysine; [Dihydrolipoyllysine-residue acetyltransferase] S-acetyldihydrolipoyllysine

The pathway described above: Citrate cycle (TCA cycle) - Halanaeroarchaeum sulfurireducens M27-SA2
KEGG pathway hsf00020
Class: Metabolism > Carbohydrate metabolism

The citrate cycle (TCA cycle, Krebs cycle) is an important aerobic pathway for the final steps of the oxidation of carbohydrates and fatty acids. The cycle starts with acetyl-CoA, the activated form of acetate, derived from glycolysis and pyruvate oxidation for carbohydrates and from beta oxidation of fatty acids. The two-carbon acetyl group in acetyl-CoA is transferred to the four-carbon compound of oxaloacetate to form the six-carbon compound of citrate. In a series of reactions two carbons in citrate are oxidized to CO2 and the reaction pathway supplies NADH for use in the oxidative phosphorylation and other metabolic processes. The pathway also supplies important precursor metabolites including 2-oxoglutarate. At the end of the cycle the remaining four-carbon part is transformed back to oxaloacetate. According to the genome sequence data, many organisms seem to lack genes for the full cycle, but contain genes for specific segments.

Modules complete in this genome:
* Citrate cycle, first carbon oxidation, oxaloacetate => 2-oxoglutarate (M00010)
* Citrate cycle, second carbon oxidation, 2-oxoglutarate => oxaloacetate (M00011)
* Citrate cycle (TCA cycle, Krebs cycle) (M00009)
* Pyruvate oxidation, pyruvate => acetyl-CoA (M00307)

Related pathways:
* Glycolysis / Gluconeogenesis; Ascorbate and aldarate metabolism; Fatty acid biosynthesis; Fatty acid degradation; Oxidative phosphorylation; Arginine biosynthesis; Alanine, aspartate and glutamate metabolism; Valine, leucine and isoleucine degradation; Tyrosine metabolism; D-Amino acid metabolism; Glyoxylate and dicarboxylate metabolism
